Pathway: Biosynthesis of secondary metabolites - Desulfovibrio aminophilus
KEGG pathway dami01110
Organism: Desulfovibrio aminophilus (Prokaryotes > Bacteria > Thermodesulfobacteriota > Desulfovibrio)
The steps and any description are KEGG's general ones. This genome's genes are matched to them by orthology.
Only part of this genome's gene assignments is listed here.
Class: Pathway map

## Reactions
  3-(Imidazol-4-yl)-2-oxopropyl phosphate <=> L-Histidinol phosphate. L-Histidinol phosphate + 2-Oxoglutarate <=> 3-(Imidazol-4-yl)-2-oxopropyl phosphate + L-Glutamate (R03243, EC 2.6.1.9). Catalysed by histidinol-phosphate aminotransferase: hisC (ACEB74_08715).
  L-Glutamate <=> L-Glutamyl-tRNA(Glu). tRNA(Glu) + L-Glutamate + ATP <=> L-Glutamyl-tRNA(Glu) + Diphosphate + AMP (R05578, EC 6.1.1.17). Catalysed by glutamyl-tRNA synthetase: gltX (ACEB74_06930).
  L-Glutamyl-tRNA(Glu) <=> (S)-4-Amino-5-oxopentanoate. L-Glutamyl-tRNA(Glu) + NADPH + H+ <=> (S)-4-Amino-5-oxopentanoate + tRNA(Glu) + NADP+ (R04109, EC 1.2.1.70). Catalysed by glutamyl-tRNA reductase: hemA (ACEB74_02735).
  Glycine <=> Ammonia. Glycine + Tetrahydrofolate + NAD+ <=> 5,10-Methylenetetrahydrofolate + Ammonia + CO2 + NADH + H+ (R01221, EC 1.4.1.27). Catalysed by glycine cleavage system T protein (aminomethyltransferase): gcvT (ACEB74_02575).
  Anthraniloyl-CoA <=> 2-Methylquinolin-4-ol. Anthraniloyl-CoA + 2 Malonyl-CoA <=> 2-Methylquinolin-4-ol + 3 CO2 + 3 CoA (R12049, EC 2.3.1.-). Catalysed by acyl carrier protein: acpP (ACEB74_06980).
  L-Methionine <=> S-Adenosyl-L-methionine. Orthophosphate + Diphosphate + S-Adenosyl-L-methionine <=> ATP + L-Methionine + H2O (R00177, EC 2.5.1.6). Catalysed by S-adenosylmethionine synthetase: metK (ACEB74_15185).
  (2S,4S)-4-Hydroxy-2,3,4,5-tetrahydrodipicolinate <=> 2,3,4,5-Tetrahydrodipicolinate. 2,3,4,5-Tetrahydrodipicolinate + NAD+ + H2O <=> (2S,4S)-4-Hydroxy-2,3,4,5-tetrahydrodipicolinate + NADH + H+ (R04198, EC 1.17.1.8). Catalysed by 4-hydroxy-tetrahydrodipicolinate reductase: dapB (ACEB74_01310).
  (2S,4S)-4-Hydroxy-2,3,4,5-tetrahydrodipicolinate <=> 2,3,4,5-Tetrahydrodipicolinate. 2,3,4,5-Tetrahydrodipicolinate + NADP+ + H2O <=> (2S,4S)-4-Hydroxy-2,3,4,5-tetrahydrodipicolinate + NADPH + H+ (R04199, EC 1.17.1.8). Catalysed by 4-hydroxy-tetrahydrodipicolinate reductase: dapB.
  Phenylpyruvate <=> L-Phenylalanine. L-Phenylalanine + 2-Oxoglutarate <=> Phenylpyruvate + L-Glutamate (R00694, EC 2.6.1.9). Catalysed by histidinol-phosphate aminotransferase: hisC.
  12,18-Didecarboxysiroheme <=> Fe-coproporphyrin III (R12001). Catalysed by Fe-coproporphyrin III synthase: ahbC (ACEB74_16695).
  Pyruvate <=> Phosphoenolpyruvate. ATP + Pyruvate <=> ADP + Phosphoenolpyruvate (R00200, EC 2.7.1.40). Catalysed by pyruvate kinase: pyk (ACEB74_06825), pyk (ACEB74_16600).
  L-Tyrosine <=> 3-(4-Hydroxyphenyl)pyruvate. L-Tyrosine + 2-Oxoglutarate <=> 3-(4-Hydroxyphenyl)pyruvate + L-Glutamate (R00734, EC 2.6.1.9). Catalysed by histidinol-phosphate aminotransferase: hisC.
  2-Phospho-D-glycerate <=> 3-Phospho-D-glycerate (R01518, EC 5.4.2.11). Catalysed by 2,3-bisphosphoglycerate-dependent phosphoglycerate mutase: gpmA (ACEB74_04470).
  D-Fructose 1,6-bisphosphate <=> Glycerone phosphate + D-Glyceraldehyde 3-phosphate (R01068, EC 4.1.2.13). Catalysed by fructose-bisphosphate aldolase, class II: fba (ACEB74_01575).
  (S)-Malate <=> Fumarate. (S)-Malate <=> Fumarate + H2O (R01082, EC 4.2.1.2). Catalysed by fumarate hydratase subunit beta: ACEB74_05105.
  D-Glucose 1-phosphate <=> alpha-D-Glucose 6-phosphate (R00959, EC 5.4.2.2). Catalysed by phosphoglucomutase: pgm (ACEB74_15260).
  D-Glucose 1-phosphate <=> D-Glucose 6-phosphate (R08639, EC 5.4.2.2). Catalysed by phosphoglucomutase: pgm.
  Starch <=> D-Glucose 1-phosphate. Starch + Orthophosphate <=> Amylose + D-Glucose 1-phosphate (R02111, EC 2.4.1.1). Catalysed by 4-alpha-glucanotransferase: malQ (ACEB74_15295).
  Xanthosine 5'-phosphate <=> Xanthine. Xanthosine 5'-phosphate + Diphosphate <=> Xanthine + 5-Phospho-alpha-D-ribose 1-diphosphate (R02142, EC 2.4.2.8). Catalysed by hypoxanthine phosphoribosyltransferase: hpt (ACEB74_11630).
  2-(Formamido)-N1-(5'-phosphoribosyl)acetamidine <=> Aminoimidazole ribotide. ATP + 2-(Formamido)-N1-(5'-phosphoribosyl)acetamidine <=> ADP + Orthophosphate + Aminoimidazole ribotide (R04208, EC 6.3.3.1). Catalysed by phosphoribosylformylglycinamidine cyclo-ligase: purM (ACEB74_06805).
